D-Glutamine and D-glutamate metabolism in Gardnerella vaginalis
Subsystem of 2702.93 (emmamglass/bacterialvaginosis_interactions), a genome-scale metabolic model of Gardnerella vaginalis. It holds 3 reactions and 5 genes.
The model file names no subsystems; reactions are grouped by the subsystem or pathway that their identifiers have in BiGG, VMH, KEGG or MetaCyc, so a group may be only a fragment of its pathway.
Identifiers like bii:BINDI_0402 are KEGG genes, often of other species, which seem to stand in for this genome's matching genes.

- ATP + L-Alanine + UDP-MurNAc => ADP + Phosphate + H+ + UDP-N-acetylmuramoyl-L-alanine in the cytosol. UDP-N-acetylmuramate:L-alanine ligase (ADP-forming) (EC 6.3.2.8), encoded by bii:BINDI_0402 or pdo:PSDT_0639.
- UDP-N-acetylmuramoyl-L-alanine + D-Glutamate + ATP => UDP-N-acetylmuramoyl-L-alanyl-D-glutamate + ADP + Phosphate + H+ in the cytosol. UDP-N-acetylmuramoyl-L-alanine:D-glutamate ligase(ADP-forming) (EC 6.3.2.9), encoded by bcai:K788_0006814 or bks:BBKW_1410.
- L-Glutamate <=> D-Glutamate in the cytosol. Glutamate Racemase (EC 5.1.1.3), encoded by gva:HMPREF0424_0440.